Fatty acid biosynthesis in Streptococcus agalactiae MRI Z1 201
Subsystem of AGORA2 Streptococcus agalactiae MRI Z1 201, a genome-scale metabolic model of Streptococcus agalactiae MRI Z1 201, version 2.01. It holds 3 reactions and 1 gene.

1. 3-Hydroxy-OPC4-CoA :NAD+ Oxidoreductase (HOPC4OR)
   3-Hydroxy-OPC4-CoA + Nicotinamide adenine dinucleotide <=> 3-Oxo-OPC4-CoA + proton + Nicotinamide adenine dinucleotide - reduced  (cytosol)
   Genes: SAG0114_RS0105735

2. 3-Hydroxy-OPC6-CoA:NAD+ Oxidoreductase (HOPC6OR)
   3-Hydroxy-OPC6-CoA + Nicotinamide adenine dinucleotide <=> 3-Oxo-OPC6-CoA + proton + Nicotinamide adenine dinucleotide - reduced  (cytosol)
   Genes: SAG0114_RS0105735

3. 3-Hydroxy-OPC8-CoA:NAD+ Oxidoreductase (HOPC8OR)
   3-Hydroxy-OPC8-CoA + Nicotinamide adenine dinucleotide <=> 3-Oxo-OPC8-CoA + proton + Nicotinamide adenine dinucleotide - reduced  (cytosol)
   Genes: SAG0114_RS0105735